Nitrogen metabolism in Firmicutes bacterium CAG:227 (metagenomic species pangenome msp_0163)
Subsystem of Gut microbiome atlas model msp_0163, a genome-scale metabolic model of Firmicutes bacterium CAG:227 (metagenomic species pangenome msp_0163). It holds 7 reactions.
The model file names no subsystems; reactions are grouped by the subsystem or pathway that their identifiers have in BiGG, VMH, KEGG or MetaCyc, so a group may be only a fragment of its pathway.

1. Carbonic acid hydro-lyase, EC 4.2.1.1
   H+ + H2CO3 ⇌ H2O + CO2  (cytosol)

2. Ammonia:(acceptor) oxidoreductase, EC 1.7.1.10, 1.7.99.1
   NADH + 2 H+ + Hydroxylamine → H2O + NAD + NH3  (cytosol)

3. ATP:carbamate phosphotransferase, EC 2.7.2.2
   ADP + Carbamoylphosphate → ATP + H+ + Carbamate  (cytosol)

4. ammonium-hydroxide:NADP+ oxidoreductase, EC 1.7.1.4
   H2O + 3 NAD + NH4OH → 3 NADH + 3 H+ + Nitrite  (cytosol)

5. Ferrocytochrome-c:oxygen oxidoreductase, EC 1.7.2.1
   2 H+ + Nitrite + Cytochrome c2+ → H2O + Cytochrome c3+ + NO  (cytosol)

6. ammonia:ferricytochrome-c oxidoreductase, EC 1.7.2.2
   2 H2O + NH3 + 6 Cytochrome c3+ → 8 H+ + Nitrite + 6 Cytochrome c2+  (cytosol)

7. ethylnitronate:oxygen 2-oxidoreductase (nitrite-forming), EC 1.13.12.16
   O2 + FMNH2 + Ethylnitronate → H2O + FMN + Acetaldehyde + Nitrite  (cytosol)